One subsystem of 1736318.0 (lanl/friendlyNets), a genome-scale metabolic model of Pseudorhodoferax sp. Leaf274: 12 reactions and 14 genes.
The model file names no subsystems; reactions are grouped by the subsystem or pathway that their identifiers have in BiGG, VMH, KEGG or MetaCyc, so a group may be only a fragment of its pathway.

reaction | equation | compartment | EC | gene rule | PMID
solanesyl-diphosphate:4-hydroxybenzoate nonaprenyltransferase | Solanesyl diphosphate + 4-Hydroxybenzoate => Nonaprenyl-4-hydroxybenzoate + PPi + H+ | cytosol | 2.5.1.39 | WP_235579118.1 | -
L-Tyrosine:2-oxoglutarate aminotransferase | 2-Oxoglutarate + L-Tyrosine <=> L-Glutamate + p-hydroxyphenylpyruvate | cytosol | 2.6.1.1, 2.6.1.5, 2.6.1.57 | WP_056903025.1 or WP_255358191.1 or WP_056900495.1 or WP_056898071.1 or WP_056900232.1 or WP_056898256.1 or WP_056900042.1 | -
4-Hydroxyphenylpyruvate:oxygen oxidoreductase (hydroxylating,decarboxylating) | O2 + p-hydroxyphenylpyruvate => CO2 + Homogentisate | cytosol | 1.13.11.27 | WP_056898221.1 or WP_056898222.1 or WP_056897294.1 | -
2-Octaprenyl-3-methyl-6-methoxy-1,4-benzoquinone ,NADPH2:oxygen oxidoreductase | 2-Octaprenyl-3-methyl-6-methoxy-1,4-benzoquinone + NADPH + O2 + H+ => H2O + NADP + 2-Octaprenyl-3-methyl-5-hydroxy-6-methoxy-1,4-benzoquinone | cytosol | 1.14.13.- | WP_056899727.1 | -
3-demethylubiquinone-9 3-o-methyltransferase | S-Adenosyl-L-methionine + 2-Octaprenyl-3-methyl-5-hydroxy-6-methoxy-1,4-benzoquinone <=> S-Adenosyl-homocysteine + H+ + Ubiquinone-8 | cytosol | 2.1.1.64 | WP_056899956.1 or WP_056899956.1 | -
S-adenosyl-L-methionine:3-(all-trans-octaprenyl)benzene-1,2-diol 2-O-methyltransferase | 2-Octaprenyl-6-hydroxyphenol + S-Adenosyl-L-methionine <=> 2-Octaprenyl-6-methoxyphenol + S-Adenosyl-homocysteine + H+ | cytosol | 2.1.1.222 | WP_056899956.1 or WP_056899956.1 | -
all-trans-octaprenyl-diphosphate:4-hydroxybenzoate 3-octaprenyltransferase | Farnesylfarnesylgeraniol + 4-Hydroxybenzoate => 3-Octaprenyl-4-hydroxybenzoate + PPi + H+ | cytosol | 2.5.1.-, 2.5.1.39 | WP_235579118.1 | -
Chorismate hydroxymutase | Chorismate <=> Isochorismate | cytosol | 5.4.4.2, 5.4.99.6 | WP_082525045.1 or WP_082525045.1 | -
2-succinyl-5-enolpyruvyl-6-hydroxy-3-cyclohexene-1-carboxylate synthase | 2-Oxoglutarate + H+ + Isochorismate => CO2 + 2-Succinyl-5-enolpyruvyl-6-hydroxy-3-cyclohexene-1-carboxylate | cytosol | 2.2.1.9 | - | -
2-succinyl-6-hydroxy-2,4-cyclohexadiene-1-carboxylate synthase | 2-Succinyl-5-enolpyruvyl-6-hydroxy-3-cyclohexene-1-carboxylate => SHCHC + Pyruvate | cytosol | 4.2.99.20 | - | -
(1R,6R)-6-hydroxy-2-succinylcyclohexa-2,4-diene-1-carboxylate hydrolyase (2-succinylbenzoate-forming) | SHCHC => H2O + Succinylbenzoate | cytosol | 4.2.1.113 | - | -
O-Succinylbenzoate:CoA ligase (AMP-forming) | Succinylbenzoate + ATP + CoA => PPi + AMP + H+ + Succinylbenzoyl-CoA | cytosol | 6.2.1.26 | - | -

Subsystem: Ubiquinone and other terpenoid-quinone biosynthesis